# Cardiolipin Biosynthesis CL(8:0/8:0/19:0/a-21:0) (SMP0288545, PW290426)

Organism: Homo sapiens
Category: Metabolite Pathway / Metabolic

## Summary
Cardiolipin (CL) is an important component of the inner mitochondrial membrane where it constitutes about 20% of the total lipid composition. It is essential for the optimal function of numerous enzymes that are involved in mitochondrial energy metabolism (Wikipedia). Cardiolipin biosynthesis occurs mainly in the mitochondria, but there also exists an alternative synthesis route for CDP-diacylglycerol that takes place in the endoplasmic reticulum. This second route may supplement this pathway. All membrane-localized enzymes are coloured dark green in the image. First, dihydroxyacetone phosphate (or glycerone phosphate) from glycolysis is used by the cytosolic enzyme glycerol-3-phosphate dehydrogenase [NAD(+)] to synthesize sn-glycerol 3-phosphate. Second, the mitochondrial outer membrane enzyme glycerol-3-phosphate acyltransferase esterifies an acyl-group to the sn-1 position of sn-glycerol 3-phosphate to form 1-acyl-sn-glycerol 3-phosphate (lysophosphatidic acid or LPA). Third, the enzyme 1-acyl-sn-glycerol-3-phosphate acyltransferase converts LPA into phosphatidic acid (PA or 1,2-diacyl-sn-glycerol 3-phosphate) by esterifying an acyl-group to the sn-2 position of the glycerol backbone. PA is then transferred to the inner mitochondrial membrane to continue cardiolipin synthesis. Fourth, magnesium-dependent phosphatidate cytidylyltransferase catalyzes the conversion of PA into CDP-diacylglycerol. Fifth, CDP-diacylglycerol--glycerol-3-phosphate 3-phosphatidyltransferase synthesizes phosphatidylglycerophosphate (PGP). Sixth, phosphatidylglycerophosphatase and protein-tyrosine phosphatase dephosphorylates PGP to form phosphatidylglycerol (PG). Last, cardiolipin synthase catalyzes the synthesis of cardiolipin by transferring a phosphatidyl group from a second CDP-diacylglycerol to PG. It requires a divalent metal cation cofactor.

## Reactions among these elements
1. Dihydroxyacetone phosphate + NADH => Glycerol 3-phosphate + NAD; enzyme: Glycerol-3-phosphate dehydrogenase [NAD(+)], cytoplasmic (GPD1)
2. Octanoyl-CoA + Glycerol 3-phosphate => Coenzyme A + LysoPA(8:0/0:0); enzyme: Glycerol-3-phosphate acyltransferase (GPAM)
3. LysoPA(8:0/0:0) + Octanoyl-CoA => Coenzyme A + PA(8:0/8:0); enzyme: 1-Acyl-sn-glycerol-3-phosphate acyltransferase epsilon

## Proteins
Glycerol-3-phosphate dehydrogenase [NAD(+)], cytoplasmic (GPD1, P21695); 1-Acyl-sn-glycerol-3-phosphate acyltransferase epsilon (AGPAT5, Q9NUQ2); Phosphatidate cytidylyltransferase 2 (CDS2, O95674); CDP-diacylglycerol--glycerol-3-phosphate 3-phosphatidyltransferase, mitochondrial (PGS1, Q32NB8); Phosphatidylglycerophosphatase and protein-tyrosine phosphatase 1 (PTPMT1, Q8WUK0); Cardiolipin synthase (CRLS1, Q9UJA2); Glycerol-3-phosphate acyltransferase

## Genes in the diagram
GPAM

## Metabolites
Coenzyme A; Cytidine monophosphate; Cytidine triphosphate; Dihydroxyacetone phosphate; Glycerol 3-phosphate; Hydrogen Ion; LysoPA(8:0/0:0); NAD; NADH; Octanoyl-CoA; PA(8:0/8:0); PG(16:0/16:0); Phosphate; Pyrophosphate; Water

## References
PMID 16678169, PMID 21173190, PMID 22409430, PMID 18238778, PMID 24549054, PMID 7772607, PMID 14702039, PMID 17974005